Organism: Saccharomyces cerevisiae
Category: Metabolite Pathway / Metabolic

## Reactions
1. Hydrogen Ion + Glycerone phosphate + NADPH => NADP + Glycerol 3-phosphate
2. (2E)-Hexadecenoyl-CoA + Glycerol 3-phosphate => Coenzyme A + 1-palmitoylglycerol 3-phosphate; catalysed by Glycerol-3-phosphate O-acyltransferase (GPT2, SCT1)
3. Palmityl-CoA + 1-palmitoylglycerol 3-phosphate => Coenzyme A + PA(12:0/14:1(9Z)); catalysed by oleoyl-CoA: lysophosphatidate acyltransferase (LOA1, ALE1, TGL4, SLC1, TGL5)
4. Transport: PA(12:0/14:1(9Z)) [Mitochondrial Outer Membrane] => PA(12:0/14:1(9Z)) [Inner Membrane]; transporter: Ups1/Mdm35p heterodimer (UPS1, MDM35)
5. Transport: PA(12:0/14:1(9Z)) [Endoplasmic Reticulum] => PA(12:0/14:1(9Z)) [Mitochondrial Outer Membrane]; transporter: ERMES COMPLEX (MMM1, MDM12, MDM10, MDM34)
6. PA(12:0/14:1(9Z)) + Cytidine triphosphate + Hydrogen Ion => CDP-DG(12:0/14:1(9Z)) + Pyrophosphate; catalysed by Phosphatidate cytidylyltransferase (CDS1, TAM41); EC 2.7.7.41
7. CDP-DG(12:0/14:1(9Z)) + Glycerol 3-phosphate => Cytidine monophosphate + PGP(16:0/16:0) + Hydrogen Ion; catalysed by CDP-diacylglycerol--glycerol-3-phosphate 3-phosphatidyltransferase (PGS1); EC 2.7.8.5
8. Water + PGP(16:0/16:0) => PG(16:0/16:0) + Phosphate; catalysed by Phosphatidylglycerophosphatase GEP4, mitochondrial (GEP4); EC 3.1.3.27
9. PG(16:0/16:0) + CDP-DG(18:0/24:0) => Cytidine monophosphate + Hydrogen Ion + CL(12:0/14:1(9Z)/18:0/24:0); catalysed by Cardiolipin synthase (CMP-forming) (CRD1); EC 2.7.8.41
10. CL(12:0/14:1(9Z)/18:0/24:0) => CL(12:0/14:1(9Z)/18:0/24:0) (the change is not specified)
11. CL(12:0/14:1(9Z)/18:0/24:0) => 1-MLCL(0:0/12:0/14:1(9Z)/18:0); catalysed by lipase Cldp1 (CENPK1137D_3078)
12. 1-MLCL(0:0/12:0/14:1(9Z)/18:0) => 2-MLCL(12:0/14:1(9Z)/18:0/0:0)
13. 2-MLCL(12:0/14:1(9Z)/18:0/0:0) => 2-MLCL(12:0/14:1(9Z)/18:0/0:0) (the change is not specified)
14. 2-MLCL(12:0/14:1(9Z)/18:0/0:0) => CL(12:0/14:1(9Z)/18:0/24:0); catalysed by transacylase Taz1p (CENPK1137D_1833)

## Proteins
Glycerol-3-phosphate O-acyltransferase 2 (GPT2, P36148); Glycerol-3-phosphate O-acyltransferase 1 (SCT1, P32784); acyl-CoA:lyso-phospholipid acyltransferase (ALE1, Q08548); Probable 1-acyl-sn-glycerol-3-phosphate acyltransferase (SLC1, P33333); Lipase 4 (TGL4, P36165); Lysophosphatidic acid:oleoyl-CoA acyltransferase 1 (LOA1, Q06508); Lipase 5 (TGL5, Q12043); CDP-diacylglycerol--glycerol-3-phosphate 3-phosphatidyltransferase (PGS1, P25578); Phosphatidate cytidylyltransferase, mitochondrial (TAM41, P53230); Phosphatidylglycerophosphatase GEP4, mitochondrial (GEP4, P38812); Protein UPS1, mitochondrial (UPS1, Q05776); Mitochondrial distribution and morphology protein 34 (MDM34, P53083); Phosphatidate cytidylyltransferase (CDS1, P38221); Mitochondrial distribution and morphology protein 35 (MDM35, O60200); Maintenance of mitochondrial morphology protein 1 (MMM1, P41800); Mitochondrial distribution and morphology protein 10 (MDM10, P18409); Mitochondrial distribution and morphology protein 12 (MDM12, Q92328); Cardiolipin synthase (CMP-forming) (CRD1, Q07560); lipase Cldp1 (CENPK1137D_3078, N1P9W4); transacylase Taz1p (CENPK1137D_1833, N1NWI7)

## Metabolites
(2E)-Hexadecenoyl-CoA; 1-MLCL(0:0/12:0/14:1(9Z)/18:0); 1-palmitoylglycerol 3-phosphate; 2-MLCL(12:0/14:1(9Z)/18:0/0:0); CDP-DG(12:0/14:1(9Z)); CDP-DG(18:0/24:0); CL(12:0/14:1(9Z)/18:0/24:0); Coenzyme A; Cytidine monophosphate; Cytidine triphosphate; Glycerol 3-phosphate; Glycerone phosphate; Hydrogen Ion; NADP; NADPH; PA(12:0/14:1(9Z)); PG(16:0/16:0); PGP(16:0/16:0); Palmityl-CoA; Phosphate; Pyrophosphate; Water

## Summary
The biosynthesis of cardiolipin (CL) begins in the endoplasmic reticulum. Glycerone phosphate interacts with an NADPH resulting in the release of NADP and glycerol 3-phosphate. Glycerol 3-phosphate reacts with glycerol-3-phosphate O-acyltransferase resulting in the release of 1-acyl-sn-glycerol 3-phosphate (lysophosphatidic acid or LysoPA). The resulting compound reacts with an acyl-CoA via lysophosphatidate acyltransferase, resulting in the release of a phosphatidic acid (PA or 1,2-diacyl-sn-glycerol 3-phosphate). Phosphatidic acid is transported to the mitochondrial outer membrane. Once in, it gets transported into the mitochondrial inner membrane. The phosphatidic acid reacts with cytidine triphosphate through a phosphatidate cytidyltransferase resulting in the release of a CDP-diacylglycerol (CDP-DG). The resulting compound reacts with a glycerol 3-phosphate through a CDP-diacylglycerol-glycerol-3-phosphate 3-phosphatidyltransferase resulting in the release of cytidine monophosphate and phosphatidylglycerophosphate (PGP). PGP reacts with phosphatidylglycerophosphatase GEP4 resulting in the release of phosphatidylglycerol (PG). PG reacts with a CDP-DG through a cardiolipin synthase resulting in the release of CL and cytidine monophosphate. Cardiolipin remodelling begins with the removal of an acyl chain to form 1-monolysocardiolipin (1-MLCL) via the lipase Cld1p. This is followed by the enzyme Taz1p transferring an acyl chain from a phospholipid (e.g. phosphatidylcholine) to reform cardiolipin.

## References
PMID 8196651, PMID 7961476, PMID 15210723, PMID 7476212, PMID 8789261, PMID 9169874, PMID 11544256, PMID 8196765, PMID 24374639, PMID 7608137, PMID 1332308, PMID 8972579, PMID 8203164

Pathway: Cardiolipin Biosynthesis CL(12:0/14:1(9Z)/18:0/24:0) (SMP0005907, PW006705)